Galactose metabolism - Haloquadratum walsbyi DSM 16790
KEGG pathway hwa00052
Organism: Haloquadratum walsbyi DSM 16790 (Prokaryotes > Archaea > Methanobacteriota > Haloquadratum)
The steps and any description are KEGG's general ones. This genome's genes are matched to them by orthology.
Class: Metabolism > Carbohydrate metabolism

[Reactions]
* UDP-alpha-D-galactose <=> UDP-glucose. UDP-glucose <=> UDP-alpha-D-galactose (R00291, EC 5.1.3.2). Catalysed by UDP-glucose 4-epimerase: HQ_2494A, HQ_2650A.
* D-Galactonate => 2-Dehydro-3-deoxy-D-galactonate. D-Galactonate <=> 2-Dehydro-3-deoxy-D-galactonate + H2O (R03033, EC 4.2.1.140). Catalysed by gluconate/galactonate dehydratase: gnaD (HQ_2412A).
* 2-Dehydro-3-deoxy-6-phospho-D-galactonate => D-Glyceraldehyde 3-phosphate. 2-Dehydro-3-deoxy-6-phospho-D-galactonate <=> Pyruvate + D-Glyceraldehyde 3-phosphate (R01064, EC 4.1.2.55). Catalysed by 2-dehydro-3-deoxy-phosphogluconate/2-dehydro-3-deoxy-6-phosphogalactonate aldolase: kdgA (HQ_1495A).
* alpha-D-Glucose <=> alpha-D-Glucose 6-phosphate. ATP + alpha-D-Glucose <=> ADP + alpha-D-Glucose 6-phosphate (R01786, EC 2.7.1.2). Catalysed by glucokinase: glcK (HQ_3108A).
* D-Glucose 1-phosphate <=> alpha-D-Glucose 6-phosphate (R00959, EC 5.4.2.2). Catalysed by phosphomannomutase / phosphoglucomutase: pmm1 (HQ_1024A).

[Other genes on the map]
* HQ_3202A: GFO family oxidoreductase [K28892; EC 1.1.1.376]
* kdgK (HQ_1455A): 2-keto-3-deoxygluconate kinase [K28886; EC 2.7.1.178, 2.7.1.58]
